Path2Models BMID000000141776: Ubiquinone and other terpenoid-quinone biosynthesis
Organism: Erwinia billingiae (strain Eb661)
30 reactions and 36 genes.
The model assigns no subsystems; reactions are grouped by the KEGG pathway of their KEGG reaction, so a group may be only a fragment of its pathway. Arrows are two-way because the pipeline did not curate directions.

1. 4-(2-carboxyphenyl)-4-oxobutanoyl-CoA dehydratase (cyclizing), EC 4.1.3.36
   H2O + 1,4-dihydroxy-2-naphthoyl-CoA(4-) <=> H(+) + 4-(2'-carboxyphenyl)-4-oxobutyryl-CoA  (intracellular)
   Genes: menB [EbC_30500] or MetaCyc_GHYX_3119_MONOMER

2. O-Succinylbenzoate:CoA ligase (AMP-forming), EC 6.2.1.26
   diphosphate(3-) + AMP + 4-(2'-carboxyphenyl)-4-oxobutyryl-CoA <=> CoA + 2-succinatobenzoate + ATP  (intracellular)
   Genes: menE [EbC_30480] or MetaCyc_GHYX_3117_MONOMER

3. (1R,6R)-6-hydroxy-2-succinylcyclohexa-2,4-diene-1-carboxylate hydrolyase (2-succinylbenzoate-forming), EC 4.2.1.113
   2-succinatobenzoate + H2O <=> (1R,6R)-2-(3-carboxylatopropanoyl)-6-hydroxycyclohexa-2,4-diene-1-carboxylate  (intracellular)
   Genes: menC [EbC_30490] or MetaCyc_GHYX_139_MONOMER or MetaCyc_GHYX_3118_MONOMER

4. 2-succinyl-6-hydroxy-2,4-cyclohexadiene-1-carboxylate synthase, EC 4.2.99.20
   (1R,6R)-2-(3-carboxylatopropanoyl)-6-hydroxycyclohexa-2,4-diene-1-carboxylate + pyruvate <=> 2-succinyl-5-enolpyruvyl-6-hydroxy-3-cyclohexene-1-carboxylate  (intracellular)
   Genes: menH [EbC_30510] or MetaCyc_GHYX_3120_MONOMER

5. 2-succinyl-5-enolpyruvyl-6-hydroxy-3-cyclohexene-1-carboxylate synthase, EC 2.2.1.9
   H(+) + 2-oxoglutarate + isochorismate(2-) <=> CO(2) + 2-succinyl-5-enolpyruvyl-6-hydroxy-3-cyclohexene-1-carboxylate  (intracellular)
   Genes: menD [EbC_30520] or MetaCyc_GHYX_3120_MONOMER or MetaCyc_GHYX_3121_MONOMER

6. 4-hydroxy-3-polyprenylbenzoate carboxy-lyase, EC 4.1.1.-
   H(+) + 4-Hydroxy-3-polyprenylbenzoate <=> CO(2) + 2-Polyprenylphenol  (intracellular)
   Genes: ubiD [EbC_02410] or EBC_RS17225 [EbC_31040]

7. 2-polyprenylphenol,NADPH:oxygen oxidoreductase (6-hydroxylating)
   H2O + NADP(+) + 2-Polyprenyl-6-hydroxyphenol <=> H(+) + dioxygen + 2-Polyprenylphenol + NADPH  (intracellular)
   Genes: ubiB [EbC_02350]

8. R04987, EC 1.14.13.-
   3-(all-trans-octaprenyl)benzene-1,2-diol + H2O + NADP(+) <=> H(+) + 2-octaprenylphenol + dioxygen + NADPH  (intracellular)
   Genes: ubiB [EbC_02350] or MetaCyc_GHYX_251_MONOMER

9. 3-octaprenyl-4-hydroxybenzoate carboxy-lyase, EC 4.1.1.-
   H(+) + 4-hydroxy-3-octaprenylbenzoate <=> CO(2) + 2-octaprenylphenol  (intracellular)
   Genes: ubiD [EbC_02410] or EBC_RS17225 [EbC_31040] or MetaCyc_GHYX_257_MONOMER or MetaCyc_GHYX_3173_MONOMER

10. 4-Hydroxyphenylpyruvate:oxygen oxidoreductase (hydroxylating,decarboxylating), EC 1.13.11.27
   CO(2) + homogentisate <=> 3-(4-hydroxyphenyl)pyruvate + dioxygen  (intracellular)
   Genes: EBC_RS14205 [EbC_24920] or MetaCyc_GHYX_2555_MONOMER

11. L-tyrosine:2-oxoglutarate aminotransferase, EC 2.6.1.1, 2.6.1.5, 2.6.1.57, 2.6.1.9
   2-oxoglutarate + L-tyrosine zwitterion <=> 3-(4-hydroxyphenyl)pyruvate + L-glutamate  (intracellular)
   Genes: EBC_RS09345 [EbC_15200] or EBC_RS20445 [EbC_37460] or EBC_RS21215 [EbC_39030] or hisC [EbC_29110] or EBC_RS03120 [EbC_03190]

12. R08773, EC 1.14.13.-
   H2O + 2-Polyprenyl-6-methoxy-1,4-benzoquinone <=> dioxygen + 2-Polyprenyl-6-methoxyphenol  (intracellular)
   Genes: ubiH [EbC_36440]

13. S-adenosyl-L-methionine:3-polyprenylcatechol 1-O-methyltransferase, EC 2.1.1.222
   H(+) + S-adenosyl-L-homocysteine + 2-Polyprenyl-6-methoxyphenol <=> S-adenosyl-L-methionine + 2-Polyprenyl-6-hydroxyphenol  (intracellular)
   Genes: ubiG [EbC_30410]

14. S-adenosyl-L-methionine:3-(all-trans-octaprenyl)benzene-1,2-diol 2-O-methyltransferase, EC 2.1.1.222, 2.1.1.64
   H(+) + 2-methoxy-6-(all-trans-octaprenyl)phenol + S-adenosyl-L-homocysteine <=> S-adenosyl-L-methionine + 3-(all-trans-octaprenyl)benzene-1,2-diol  (intracellular)
   Genes: ubiG [EbC_30410] or MetaCyc_GHYX_3110_MONOMER

15. R08781, EC 2.1.1.114, 2.1.1.64
   S-adenosyl-L-homocysteine + Ubiquinone <=> S-adenosyl-L-methionine + 2-Polyprenyl-3-methyl-5-hydroxy-6-methoxy-1,4-benzoquinone  (intracellular)
   Genes: ubiG [EbC_30410]

16. R08775, EC 1.14.13.-
   H2O + NADP(+) + 2-Polyprenyl-3-methyl-5-hydroxy-6-methoxy-1,4-benzoquinone <=> H(+) + dioxygen + NADPH + 2-Polyprenyl-3-methyl-6-methoxy-1,4-benzoquinone  (intracellular)
   Genes: ubiF [EbC_12650]

17. R08774, EC 2.1.1.201
   S-adenosyl-L-homocysteine + 2-Polyprenyl-3-methyl-6-methoxy-1,4-benzoquinone <=> S-adenosyl-L-methionine + 2-Polyprenyl-6-methoxy-1,4-benzoquinone  (intracellular)
   Genes: ubiE [EbC_02330]

18. R05614, EC 2.1.1.64
   H(+) + S-adenosyl-L-homocysteine + Ubiquinone-8 <=> S-adenosyl-L-methionine + 5-hydroxy-6-methoxy-3-methyl-2-octaprenyl-1,4-benzoquinone  (intracellular)
   Genes: ubiG [EbC_30410]

19. 2-Octaprenyl-3-methyl-6-methoxy-1,4-benzoquinone ,NADPH2:oxygen oxidoreductase, EC 1.14.13.-
   H2O + NADP(+) + 5-hydroxy-6-methoxy-3-methyl-2-octaprenyl-1,4-benzoquinone <=> H(+) + dioxygen + NADPH + 2-Octaprenyl-3-methyl-6-methoxy-1,4-benzoquinone  (intracellular)
   Genes: ubiF [EbC_12650]

20. methyltransferase, EC 2.1.1.163, 2.1.1.201
   H(+) + S-adenosyl-L-homocysteine + 2-Octaprenyl-3-methyl-6-methoxy-1,4-benzoquinone <=> S-adenosyl-L-methionine + 6-methoxy-2-octaprenyl-1,4-benzoquinone  (intracellular)
   Genes: ubiE [EbC_02330]

21. R04989, EC 1.14.13.-
   2-methoxy-6-(all-trans-octaprenyl)phenol + dioxygen + NADPH <=> 6-methoxy-2-octaprenyl-1,4-benzoquinone + H2O + NADP(+)  (intracellular)
   Genes: ubiH [EbC_36440]

22. R06859, EC 2.1.1.163
   H(+) + Phylloquinone + S-adenosyl-L-homocysteine <=> S-adenosyl-L-methionine + demethylphylloquinone  (intracellular)
   Genes: ubiE [EbC_02330]

23. R06858, EC 2.5.1.-
   1,4-dihydroxy-2-naphthoate + Phytyl diphosphate <=> diphosphate(3-) + CO(2) + demethylphylloquinone  (intracellular)
   Genes: EBC_RS02155 [EbC_01540]

24. all-trans-polyprenyl diphosphate:1,4-dihydroxy-2-naphthoate polyprenyltransferase, EC 2.5.1.74
   1,4-dihydroxy-2-naphthoate + all-trans-Octaprenyl diphosphate <=> diphosphate(3-) + CO(2) + 2-Demethylmenaquinone  (intracellular)
   Genes: EBC_RS02155 [EbC_01540]

25. S-adenosyl-L-methione:demethylmenaquinone methyltransferase, EC 2.1.1.163
   H(+) + S-adenosyl-L-homocysteine + Menaquinone <=> S-adenosyl-L-methionine + 2-Demethylmenaquinone  (intracellular)
   Genes: ubiE [EbC_02330]

26. Polyisopentenylpyrolinate:4-hydroxybenzoate nonaprenyltransferase, EC 2.5.1.-, 2.5.1.39
   H(+) + diphosphate(3-) + 4-Hydroxy-3-polyprenylbenzoate <=> 4-hydroxybenzoate + all-trans-Polyprenyl diphosphate  (intracellular)
   Genes: ubiA [EbC_03050]

27. chorismate pyruvate-lyase (4-hydroxybenzoate-forming), EC 4.1.3.40
   4-hydroxybenzoate + pyruvate <=> chorismate(2-)  (intracellular)
   Genes: ubiC [EbC_03040] or MetaCyc_GHYX_332_MONOMER

28. chorismate hydroxymutase, EC 5.4.4.2, 5.4.99.6
   chorismate(2-) <=> isochorismate(2-)  (intracellular)
   Genes: EBC_RS16985 [EbC_30530] or MetaCyc_GHYX_3122_MONOMER

29. all-trans-octaprenyl-diphosphate:4-hydroxybenzoate 3-octaprenyltransferase, EC 2.5.1.-, 2.5.1.39
   4-hydroxybenzoate + all-trans-Octaprenyl diphosphate <=> diphosphate(3-) + 4-hydroxy-3-octaprenylbenzoate  (intracellular)
   Genes: ubiA [EbC_03050] or MetaCyc_GHYX_333_MONOMER

30. 1,4-dihydroxy-2-naphthoyl-CoA hydrolase, EC 3.1.2.28
   H2O + 1,4-dihydroxy-2-naphthoyl-CoA(4-) <=> H(+) + CoA + 1,4-dihydroxy-2-naphthoate  (intracellular)